Lactobacillus brevis strain BDGP6 (Tjmoutinho/Lactobacillus): Taurine and hypotaurine metabolism
Organism: Levilactobacillus brevis
3 reactions and 4 genes.
The model file names no subsystems; reactions are grouped by the subsystem or pathway that their identifiers have in BiGG, VMH, KEGG or MetaCyc, so a group may be only a fragment of its pathway.

reaction | equation | compartment | EC | gene rule | PMID
ATP:acetate phosphotransferase | ATP + Acetate <-> ADP + Acetylphosphate | cytosol | 2.7.2.1, 2.7.2.15 | 1580_._171_._peg_._1645 or 1580_._171_._peg_._845 | -
acetyl-CoA:phosphate acetyltransferase | Phosphate + Acetyl-CoA <-> CoA + Acetylphosphate | cytosol | 2.3.1.8 | 1580_._171_._peg_._1055 | -
L-arginine:taurine amidinotransferase | L-Arginine + Taurine <-> Ornithine + Taurocyamine | cytosol | 2.1.4.1 | 1580_._171_._peg_._398 | -